Glycosphingolipid biosynthesis-globo series in Homo sapiens
Subsystem of blankName (saracardoso/Metabolic_Models), a genome-scale metabolic model of Homo sapiens. It holds 10 reactions and 13 genes.

1. MAR00806, EC 2.4.1.79
   globotriaosylceramide + UDP-N-acetyl-D-galactosamine → globoside + H+ + UDP  (lysosome)
   Genes: B3GALNT1 Closed in the default model.

2. MAR00801, EC 2.4.1.228
   LacCer pool + UDP-galactose → globotriaosylceramide + H+ + UDP  (cytosol)
   Genes: A4GALT Closed in the default model.

3. MAR00803, EC 3.2.1.22
   globotriaosylceramide + H2O → galactose + LacCer pool  (cytosol)
   Genes: GLA

4. MAR00805, EC 2.4.1.79
   globotriaosylceramide + UDP-N-acetyl-D-galactosamine → globoside + H+ + UDP  (cytosol)
   Genes: B3GALNT1 Closed in the default model.

5. MAR00807, EC 3.2.1.52
   globoside + H2O → globotriaosylceramide + N-acetylgalactosamine  (cytosol)
   Genes: HEXB or HEXD or HEXA

6. MAR00809, EC 2.4.1.-
   globoside + UDP-galactose → galactosylgloboside + H+ + UDP  (cytosol)
   Genes: B3GALT5 Closed in the default model.

7. MAR00812, EC 2.4.99.4
   CMP-N-acetylneuraminate + galactosylgloboside → CMP + monosialylgalactosylgloboside  (cytosol)
   Genes: ST3GAL1 or ST3GAL4 or ST3GAL2 Closed in the default model.

8. MAR00814, EC 2.4.99.8
   monosialylgalactosylgloboside + UDP-N-acetyl-D-galactosamine → H+ + UDP + V3(NeuAc)2-Gb5Cer  (cytosol)
   Genes: ST8SIA1 Closed in the default model.

9. MAR00810, EC 2.4.1.88
   globoside + UDP-N-acetyl-D-galactosamine → H+ + IV3GalNAca-Gb4Cer + UDP  (cytosol)
   Genes: GBGT1

10. MAR00811, EC 3.2.1.49
   H2O + IV3GalNAca-Gb4Cer → globoside + N-acetylgalactosamine  (cytosol)
   Genes: NAGA

Genes: A4GALT, GLA, B3GALNT1, HEXB, HEXD, HEXA, B3GALT5, GBGT1, NAGA, ST3GAL1, ST3GAL4, ST3GAL2, ST8SIA1